# Phenylalanine, tyrosine and tryptophan biosynthesis - Salmonella enterica subsp. enterica serovar Typhimurium 798
KEGG pathway sef00400
Organism: Salmonella enterica subsp. enterica serovar Typhimurium 798 (Prokaryotes > Bacteria > Enterobacteria > Salmonella)
Projected from a reference pathway through KEGG orthologs, so not all of it need apply to this organism.
Class: Metabolism > Amino acid metabolism

[Shikimate pathway, phosphoenolpyruvate + erythrose-4P => chorismate (module M00022, complete in this genome)]
(1) Phosphoenolpyruvate + D-Erythrose 4-phosphate => 2-Dehydro-3-deoxy-D-arabino-heptonate 7-phosphate. Phosphoenolpyruvate + D-Erythrose 4-phosphate + H2O <=> 2-Dehydro-3-deoxy-D-arabino-heptonate 7-phosphate + Orthophosphate (R01826, EC 2.5.1.54). Catalysed by 3-deoxy-7-phosphoheptulonate synthase: aroG (UMN798_0824), aroH (UMN798_1403), aroF (UMN798_2877).
(2) 2-Dehydro-3-deoxy-D-arabino-heptonate 7-phosphate => 3-Dehydroquinate. 2-Dehydro-3-deoxy-D-arabino-heptonate 7-phosphate <=> 3-Dehydroquinate + Orthophosphate (R03083, EC 4.2.3.4). Catalysed by 3-dehydroquinate synthase: aroB (UMN798_3788).
(3) 3-Dehydroquinate <=> 3-Dehydroshikimate. 3-Dehydroquinate <=> 3-Dehydroshikimate + H2O (R03084, EC 4.2.1.10). Catalysed by 3-dehydroquinate dehydratase I: aroD (UMN798_1415).
(4) 3-Dehydroshikimate <=> Shikimate. Shikimate + NADP+ <=> 3-Dehydroshikimate + NADPH + H+ (R02413, EC 1.1.1.25, 1.1.1.282). Catalysed by shikimate dehydrogenase: aroE (UMN798_3701), UMN798_4194; quinate/shikimate dehydrogenase: aroE (UMN798_1416).
(5) Shikimate => Shikimate 3-phosphate. ATP + Shikimate <=> ADP + Shikimate 3-phosphate (R02412, EC 2.7.1.71). Catalysed by shikimate kinase: aroL (UMN798_0427), aroK (UMN798_3789).
(6) Shikimate 3-phosphate <=> 5-O-(1-Carboxyvinyl)-3-phosphoshikimate. Phosphoenolpyruvate + Shikimate 3-phosphate <=> Orthophosphate + 5-O-(1-Carboxyvinyl)-3-phosphoshikimate (R03460, EC 2.5.1.19). Catalysed by 3-phosphoshikimate 1-carboxyvinyltransferase: aroA (UMN798_1016).
(7) 5-O-(1-Carboxyvinyl)-3-phosphoshikimate => Chorismate. 5-O-(1-Carboxyvinyl)-3-phosphoshikimate <=> Chorismate + Orthophosphate (R01714, EC 4.2.3.5). Catalysed by chorismate synthase: aroC (UMN798_2571).

[Tryptophan biosynthesis, chorismate => tryptophan (module M00023, complete in this genome)]
(1) Chorismate => Anthranilate. Chorismate + Ammonia <=> Anthranilate + Pyruvate + H2O (R00985, EC 4.1.3.27). Catalysed by anthranilate synthase component I: trpE (UMN798_1814); anthranilate synthase/phosphoribosyltransferase: trpD (UMN798_1815). Alternatively: Chorismate + L-Glutamine <=> Anthranilate + Pyruvate + L-Glutamate (R00986, EC 4.1.3.27). Catalysed by anthranilate synthase component I: trpE; anthranilate synthase/phosphoribosyltransferase: trpD.
(2) Anthranilate <=> N-(5-Phospho-D-ribosyl)anthranilate. N-(5-Phospho-D-ribosyl)anthranilate + Diphosphate <=> Anthranilate + 5-Phospho-alpha-D-ribose 1-diphosphate (R01073, EC 2.4.2.18). Catalysed by anthranilate synthase/phosphoribosyltransferase: trpD.
(3) N-(5-Phospho-D-ribosyl)anthranilate <=> 1-(2-Carboxyphenylamino)-1-deoxy-D-ribulose 5-phosphate (R03509, EC 5.3.1.24). Catalysed by indole-3-glycerol phosphate synthase / phosphoribosylanthranilate isomerase: trpC (UMN798_1816).
(4) 1-(2-Carboxyphenylamino)-1-deoxy-D-ribulose 5-phosphate <=> Indoleglycerol phosphate. 1-(2-Carboxyphenylamino)-1-deoxy-D-ribulose 5-phosphate <=> Indoleglycerol phosphate + CO2 + H2O (R03508, EC 4.1.1.48). Catalysed by indole-3-glycerol phosphate synthase / phosphoribosylanthranilate isomerase: trpC.
(5) Indoleglycerol phosphate <=> L-Tryptophan. L-Serine + Indoleglycerol phosphate <=> L-Tryptophan + D-Glyceraldehyde 3-phosphate + H2O (R02722, EC 4.2.1.20). Catalysed by tryptophan synthase alpha chain: trpA (UMN798_1818); tryptophan synthase beta chain: trpB (UMN798_1817).

[Phenylalanine biosynthesis, chorismate => phenylpyruvate => phenylalanine (module M00024, complete in this genome)]
(1) Chorismate <=> Prephenate (R01715, EC 5.4.99.5). Catalysed by chorismate mutase: aroQ (UMN798_1317); chorismate mutase / prephenate dehydratase: pheA (UMN798_2874); chorismate mutase / prephenate dehydrogenase: tyrA (UMN798_2876).
(2) Prephenate => Phenylpyruvate. Prephenate <=> Phenylpyruvate + H2O + CO2 (R01373, EC 4.2.1.51). Catalysed by chorismate mutase / prephenate dehydratase: pheA.
(3) Phenylpyruvate <=> L-Phenylalanine. L-Phenylalanine + 2-Oxoglutarate <=> Phenylpyruvate + L-Glutamate (R00694, EC 2.6.1.1, 2.6.1.57, 2.6.1.9). Catalysed by aspartate aminotransferase: aspC (UMN798_1037); histidinol-phosphate aminotransferase: hisC (UMN798_2240); aromatic-amino-acid transaminase: tyrB (UMN798_4607).

[Tyrosine biosynthesis, chorismate => HPP => tyrosine (module M00025, complete in this genome)]
(1) Chorismate <=> Prephenate. Reaction R01715 (aroQ, pheA, tyrA), as in step 1 of module M00024.
(2) Prephenate <=> 3-(4-Hydroxyphenyl)pyruvate. Prephenate + NAD+ <=> 3-(4-Hydroxyphenyl)pyruvate + CO2 + NADH + H+ (R01728, EC 1.3.1.12). Catalysed by chorismate mutase / prephenate dehydrogenase: tyrA.
(3) 3-(4-Hydroxyphenyl)pyruvate <=> L-Tyrosine. L-Tyrosine + 2-Oxoglutarate <=> 3-(4-Hydroxyphenyl)pyruvate + L-Glutamate (R00734, EC 2.6.1.1, 2.6.1.57, 2.6.1.9). Catalysed by aspartate aminotransferase: aspC; histidinol-phosphate aminotransferase: hisC; aromatic-amino-acid transaminase: tyrB.

[Further reactions]
Prephenate => L-Arogenate. Oxaloacetate + L-Arogenate <=> L-Aspartate + Prephenate (R01731, EC 2.6.1.57). Catalysed by aromatic-amino-acid transaminase: tyrB.
L-Arogenate => L-Phenylalanine. L-Arogenate <=> L-Phenylalanine + H2O + CO2 (R00691, EC 4.2.1.51). Catalysed by chorismate mutase / prephenate dehydratase: pheA.
Shikimate <=> 3-Dehydroshikimate. Shikimate + NAD+ <=> 3-Dehydroshikimate + NADH + H+ (R06847, EC 1.1.1.282). Catalysed by quinate/shikimate dehydrogenase: aroE.
Indoleglycerol phosphate <=> Indole. Indoleglycerol phosphate <=> Indole + D-Glyceraldehyde 3-phosphate (R02340, EC 4.2.1.20). Catalysed by tryptophan synthase alpha chain: trpA; tryptophan synthase beta chain: trpB.
Indole => L-Tryptophan. L-Serine + Indole <=> L-Tryptophan + H2O (R00674, EC 4.2.1.20). Catalysed by tryptophan synthase alpha chain: trpA; tryptophan synthase beta chain: trpB.
Quinate <=> 3-Dehydroquinate. Quinate + NAD+ <=> 3-Dehydroquinate + NADH + H+ (R01872, EC 1.1.1.282). Catalysed by quinate/shikimate dehydrogenase: aroE.
Quinate <=> 3-Dehydroquinate. Quinate + NADP+ <=> 3-Dehydroquinate + NADPH + H+ (R06846, EC 1.1.1.282). Catalysed by quinate/shikimate dehydrogenase: aroE.

[Modules complete in this genome]
Shikimate pathway, phosphoenolpyruvate + erythrose-4P => chorismate (M00022)
Tryptophan biosynthesis, chorismate => tryptophan (M00023)
Phenylalanine biosynthesis, chorismate => phenylpyruvate => phenylalanine (M00024)
Tyrosine biosynthesis, chorismate => HPP => tyrosine (M00025)
